D-galactarate degradation I in an organism or community that the file does not name
Subsystem of output_orthofinder_from_CFT073 (PaulineGHG/aucomana), a genome-scale metabolic model of an organism or community that the file does not name. It holds 4 reactions and 6 genes.

- galactarate => 5-dehydro-4-deoxy-D-glucarate + H2O in the cytosol. D-galactarate dehydratase, encoded by UTI89_C3559.
- 5-dehydro-4-deoxy-D-glucarate <=> pyruvate + tartronate semialdehyde in the cytosol. 2-dehydro-3-deoxyglucarate aldolase, encoded by UTI89_C3557.
- tartronate semialdehyde + NAD(P)H + H+ => D-glycerate + NAD(P)+ in the cytosol. 2-hydroxy-3-oxopropionate reductase, encoded by (UTI89_C3556) or (UTI89_C0538).
- D-glycerate + ATP => H+ + 2-phospho-D-glycerate + ADP in the cytosol. Glycerate kinase 2, encoded by (UTI89_C0542) or (UTI89_C3555).

Genes: UTI89_C3559, UTI89_C0542, UTI89_C3555, UTI89_C3557, UTI89_C3556, UTI89_C0538